One subsystem of 2702.445 (emmamglass/bacterialvaginosis_interactions), a genome-scale metabolic model of Gardnerella vaginalis: 5 reactions and 2 genes.
The model file names no subsystems; reactions are grouped by the subsystem or pathway that their identifiers have in BiGG, VMH, KEGG or MetaCyc, so a group may be only a fragment of its pathway.
Gene identifiers with a prefix, such as ful:C4N20_06915, appear to be sequence matches in KEGG and can belong to other species.

reaction | equation | compartment | EC | gene rule | PMID
Gtp 8,9-Hydrolase | H2O + GTP -> Formamidopyrimidine nucleoside triphosphate + H+ | cytosol | 3.5.4.16 | ful:C4N20_06915 | -
Formamidopyrimidine Nucleoside Triphosphate Amidohydrolase | H2O + Formamidopyrimidine nucleoside triphosphate <-> 2,5-Diaminopyrimidine nucleoside triphosphate + Formate + H+ | cytosol | 3.5.4.16 | ful:C4N20_06915 | -
2,5-Diaminopyrimidine Nucleoside Triphosphate Mutase | 2,5-Diaminopyrimidine nucleoside triphosphate <-> 2,5-Diamino-6-(5'-triphosphoryl-3',4'-trihydroxy-2'-oxopentyl)- amino-4-oxopyrimidine | cytosol | 3.5.4.16 | ful:C4N20_06915 | -
2-Amino-4-Hydroxy-6-(Erythro-1,2,3-Trihydroxypropyl) Dihydropteridine Triphosphate Hydrolase | 2,5-Diamino-6-(5'-triphosphoryl-3',4'-trihydroxy-2'-oxopentyl)- amino-4-oxopyrimidine -> 7,8-Dihydroneopterin 3'-triphosphate + H2O | cytosol | 3.5.4.16 | ful:C4N20_06915 | -
7,8-dihydrofolate synthetase | Dihydropteroate + ATP + L-Glutamate -> ADP + Phosphate + H+ + Dihydrofolate | cytosol | 6.3.2.12, 6.3.2.17 | gvg:HMPREF0421_21186 | -

Subsystem: Folate biosynthesis